Idiomarina_loihiensis_L2TR_SEED_model (yw595/SEED): genome-scale metabolic model of Idiomarina loihiensis L2TR
File Seed283942.3.xml in the GitHub repository yw595/SEED.

The model has 1095 reactions, 1032 metabolites and 614 genes. Metabolites by compartment: cytosol 903, extracellular 129.

Subsystems (reactions, genes):
- Reactions with no subsystem: 563, 187
- Exchange and demand reactions: 65, 0
- pyrimidine conversions: 29, 12
- Fatty Acid Biosynthesis FASII: 26, 13
- Purine conversions: 24, 13
- Folate Biosynthesis: 22, 16
- TCA Cycle: 15, 19
- KDO2-Lipid A biosynthesis: 13, 12
- Methionine Biosynthesis: 13, 11
- NAD and NADP cofactor biosynthesis global: 11, 10
- De Novo Purine Biosynthesis: 11, 11
- Glutamine, Glutamate, Aspartate and Asparagine Biosynthesis: 10, 11
- Leucine Degradation and HMG-CoA Metabolism: 10, 12
- Heme and Siroheme Biosynthesis: 10, 9
- Histidine Biosynthesis: 9, 8
- Tryptophan synthesis: 9, 7
- Isoleucine degradation: 9, 14
- Mevalonate Branch of Isoprenoid Biosynthesis: 9, 7
- Coenzyme A Biosynthesis: 9, 7
- Ubiquinone Biosynthesis: 8, 10
- Arginine Biosynthesis: 8, 7
- n-Phenylalkanoic acid degradation: 8, 5
- Riboflavin, FMN and FAD metabolism: 8, 6
- Valine degradation: 8, 11
- Common Pathway For Synthesis of Aromatic Compounds (DAHP synthase to chorismate): 7, 8
- Pyridoxin (Vitamin B6) Biosynthesis: 7, 7
- Lysine Biosynthesis DAP Pathway: 7, 7
- Sialic Acid Metabolism: 6, 8
- Arginine and Ornithine Degradation: 6, 6
- Glycolysis and Gluconeogenesis: 6, 6
- Methylcitrate cycle: 6, 7
- Deoxyribose and Deoxynucleoside Catabolism: 6, 4
- Pyruvate metabolism I: anaplerotic reactions, PEP: 6, 8
- Glycerol and Glycerol-3-phosphate Uptake and Utilization: 5, 4
- Proline Synthesis: 5, 4
- Phenylalanine and Tyrosine Branches from Chorismate: 5, 3
- Thiamin biosynthesis: 5, 3
- Pyruvate metabolism II: acetyl-CoA, acetogenesis from pyruvate: 4, 3
- Pterin biosynthesis: 4, 3
- Biotin biosynthesis: 4, 4
- Formaldehyde assimilation: Ribulose monophosphate pathway: 4, 3
- Histidine Degradation: 4, 4
- Inositol catabolism: 3, 2
- Branched-Chain Amino Acid Biosynthesis: 3, 2
- Threonine degradation: 3, 3
- Pentose phosphate pathway: 3, 2
- Threonine and Homoserine Biosynthesis: 3, 3
- Isoprenoid Biosynthesis: 3, 2
- Serine Biosynthesis: 3, 5
- Glycine cleavage system: 3, 4
- MLST: 3, 2
- Proline, 4-hydroxyproline uptake and utilization: 3, 1
- Macromolecule biosynthesis: 3, 104
- Acetyl-CoA fermentation to Butyrate: 2, 2
- Butanol Biosynthesis: 2, 5
- dTDP-rhamnose synthesis: 2, 3
- Pyruvate Alanine Serine Interconversions: 2, 2
- Alanine biosynthesis: 2, 2
- D-ribose utilization: 2, 2
- Carotenoids: 2, 2
- Coenzyme B12 biosynthesis: 2, 1
- Aromatic amino acid degradation: 2, 2
- Polyamine Metabolism: 2, 2
- Methylglyoxal Metabolism: 2, 3
- Protection from Reactive Oxygen Species: 2, 5
- Glutathione synthesis: 2, 2
- Glycerolipid and Glycerophospholipid Metabolism in Bacteria: 2, 5
- Inorganic Sulfur Assimilation: 2, 4
- CMP-N-acetylneuraminate Biosynthesis: 1, 2
- Teichoic and lipoteichoic acids biosynthesis: 1, 1
- Methicillin resistance in Staphylococci: 1, 1
- Lysine degradation: 1, 1
- D-Tagatose and Galactitol Utilization: 1, 1
- Nudix proteins (nucleoside triphosphate hydrolases): 1, 2
- N-linked Glycosylation in Bacteria: 1, 3
- Protein Acetylation and Deacetylation in Bacteria: 1, 1
- Di-Inositol-Phosphate biosynthesis: 1, 1
- Sucrose Metabolism: 1, 1
- Phenylalanine synthesis: 1, 1
- One-carbon metabolism by tetrahydropterines: 1, 1
- LOS core oligosaccharide biosynthesis: 1, 1
- Hexitol degradation: 1, 1
- Calvin-Benson cycle: 1, 1
- Siderophore enterobactin biosynthesis and ferric enterbactin transport: 1, 1
- Serine-glyoxylate cycle: 1, 1
- Glyoxylate bypass: 1, 1
- Menaquinone and Phylloquinone Biosynthesis: 1, 1
- Lipid A-Ara4N pathway ( Polymyxin resistance ): 1, 1
- tRNA processing: 1, 6
- Fermentations: Mixed acid: 1, 4
- Glu-tRNA(Gln) transamidation: 1, 1
- D-galactarate, D-glucarate and D-glycerate catabolism: 1, 1
- Acetoin, butanediol metabolism: 1, 1
- Terminal cytochrome C oxidases: 1, 7
- Chorismate Synthesis: 1, 1
- Glyoxylate Synthesis: 1, 1

Biomass reaction Biomass: 34.7965 H2O + 40.1701 ATP + 0.00449723 NAD + 0.00449723 NADP + 0.00449723 CoA + 0.00449723 FAD + 0.00449723 Pyridoxal phosphate + 0.00449723 S-Adenosyl-L-methionine + 0.256013 L-Glutamate + 0.00449723 Heme + 0.00449723 Mn2+ + 0.595803 Glycine + 0.00449723 Zn2+ + 0.500058 L-Alanine + 0.209101 GTP + 0.333546 L-Lysine + 0.234679 L-Aspartate + 0.00449723 GSH + 0.00449723 Sulfate + 0.288275 L-Arginine + 0.129877 CTP + 0.256013 L-Glutamine + 0.209702 L-Serine + 0.00449723 TPP + 0.00449723 Cu2+ + 0.149341 L-Methionine + 0.140267 UTP + 0.00449723 Ca2+ + 0.0551573 L-Tryptophan + 0.180562 L-Phenylalanine + 0.134251 L-Tyrosine + 0.0889802 L-Cysteine + 0.00449723 Tetrahydrofolate + 0.00449723 Cl- + 0.438657 L-Leucine + 0.0124425 dATP + 0.00449723 Putrescine + 0.0926226 L-Histidine + 0.215426 L-Proline + 0.234679 L-Asparagine + 0.00449723 Co2+ + 0.411598 L-Valine + 0.246647 L-Threonine + 0.00449723 10-Formyltetrahydrofolate + 0.00449723 K+ + 0.00449723 Riboflavin + 0.0110518 dGTP + 0.00449723 Mg_Mg + 0.00449723 Spermidine + 0.282551 L-Isoleucine + 0.00449723 5-Methyltetrahydrofolate + 0.0110518 dCTP + 0.0124425 TTP + 0.0290879 Bactoprenyl diphosphate + 0.00449723 Fe2+ + 0.00449723 fe3 + 0.00449723 ACP + 0.0290879 core oligosaccharide lipid A + 0.010648 phosphatidylethanolamine dioctadecanoyl + 0.010648 Phosphatidylglycerol dioctadecanoyl + 0.00449723 Ubiquinone-8 + 0.0290879 Peptidoglycan polymer (n subunits) + 0.010648 Diisoheptadecanoylphosphatidylethanolamine + 0.010648 Dianteisoheptadecanoylphosphatidylethanolamine + 0.010648 Diisoheptadecanoylphosphatidylglycerol + 0.010648 Dianteisoheptadecanoylphosphatidylglycerol + 0.010648 Stearoylcardiolipin (B. subtilis) + 0.010648 Isoheptadecanoylcardiolipin (B. subtilis) + 0.010648 Anteisoheptadecanoylcardiolipin (B. subtilis) + Protein biosynthesis + DNA replication + RNA transcription => 40 ADP + 39.9955 Phosphate + 0.602394 PPi + 40 H+ + Biomass + 0.00449723 apo-ACP + 0.0290879 Peptidoglycan polymer (n-1 subunits)